Exchange/demand reaction in an organism or community that the file does not name
Subsystem of Aliivibrio_sp_A20_bc64_testmultiplegenomes (TheMEMOLab/SalmonMicrobialGenomeAtlas_SMGA), a genome-scale metabolic model of an organism or community that the file does not name. It holds 117 reactions.
The model file names no subsystems; reactions are grouped by the subsystem or pathway that their identifiers have in BiGG, VMH, KEGG or MetaCyc, so a group may be only a fragment of its pathway.

- ATP + H2O => H+ + ADP + Phosphate in the cytosol. DM_atp_c_, no gene assigned.
Boundary reactions, cytosol, both ways: 4,5-dihydroxy-2,3-pentanedione; Biomass: total.
Boundary reactions, extracellular space, both ways: 1,5-Diaminopentane; 2-Demethylmenaquinone 8; Acetate; N-Acetyl-D-glucosamine; Adenosylcobalamin; D-Alanine; L-Alanine; D-Alanyl-D-alanine; S-Adenosyl-L-methionine; Arbutin; L-Arginine; L-Asparagine; L-Aspartate; Biotin; Calcium; Cob(I)alamin; Cadmium; Cellobiose; Cys Gly; Choline; N,N'-diacetylchitobiose; Chloride; CO2; Co2+; L-Carnitine; Cytosine; Copper; L-Cysteine; Deoxycytidine; Ethanol; Fe2+; Iron (Fe3+); Folate; Formate; D-Fructose; L-Fucose 1-phosphate; Fumarate; D-Glucose 6-phosphate; D-Galactose; Galactitol; D-Glucosamine; D-Glucose; L-Glutamine; L-Glutamate; Glycine; Glycine betaine; Glycerol; Glycerol 3-phosphate; glycys; H+; Hydrogen; H2O; Hexadecanoate (n-C16:0); Mercury charged 2; L-Histidine; Hypoxanthine; L-Isoleucine; Potassium; L-Leucine; L-Lysine; L-Malate; Maltose; Maltohexaose; Maltotriose; D-Mannose; D-Mannose 6-phosphate; Melibiose; Methanol; D-Methionine; L-Methionine; L-methionine-R-sulfoxide; L-Methionine Sulfoxide; Magnesium; Manganese; D-Mannitol; Menaquinone 8; Sodium; Nicotinate; Ammonium; Nickel; NMN; O2; Octadecanoate (n-C18:0); Ornithine; Oxalate; Pb; L-Phenylalanine; Protoheme; Phosphate; pnto_R; Diphosphate; Phenylpropanoate; L-Proline; Putrescine; Pyridoxal; D-Ribose; Riboflavin; Salicin; D-Sorbitol; L-Serine; Sulfate; Spermidine; Succinate; Sucrose; Thiamin; L-Threonine; Trehalose; L-Tryptophan; Tetradecanoate (n-C14:0); L-Tyrosine; Uracil; L-Valine; Xanthine; Zinc.